A KEGG organism pathway
Organism: Bifidobacterium animalis RH (Prokaryotes > Bacteria > Actinomycetota > Bifidobacterium)
Genes are placed on KEGG's reference pathway by orthology. The organism may not use every step.

Reactions
7,8-Dihydroneopterin => 6-(Hydroxymethyl)-7,8-dihydropterin. 7,8-Dihydroneopterin <=> Glycolaldehyde + 6-(Hydroxymethyl)-7,8-dihydropterin (R03504, EC 4.1.2.25). Catalysed by dihydroneopterin aldolase / 2-amino-4-hydroxy-6-hydroxymethyldihydropteridine diphosphokinase: EN10_02550.
6-(Hydroxymethyl)-7,8-dihydropterin => 6-Hydroxymethyl-7,8-dihydropterin diphosphate. ATP + 6-(Hydroxymethyl)-7,8-dihydropterin <=> AMP + 6-Hydroxymethyl-7,8-dihydropterin diphosphate (R03503, EC 2.7.6.3). Catalysed by dihydroneopterin aldolase / 2-amino-4-hydroxy-6-hydroxymethyldihydropteridine diphosphokinase: EN10_02550.
Dihydropteroate => Dihydrofolate. ATP + Dihydropteroate + L-Glutamate <=> ADP + Orthophosphate + Dihydrofolate (R02237, EC 6.3.2.12, 6.3.2.17). Catalysed by dihydrofolate synthase / folylpolyglutamate synthase: EN10_05930.
Dihydrofolate <=> Tetrahydrofolate. Tetrahydrofolate + NAD+ <=> Dihydrofolate + NADH + H+ (R00936, EC 1.5.1.3). Catalysed by dihydrofolate reductase: EN10_02335.
Dihydrofolate <=> Tetrahydrofolate. Tetrahydrofolate + NADP+ <=> Dihydrofolate + NADPH + H+ (R00939, EC 1.5.1.3). Catalysed by dihydrofolate reductase: EN10_02335.
Dihydrofolate <=> Folate. Dihydrofolate + NAD+ <=> Folate + NADH + H+ (R02235, EC 1.5.1.3). Catalysed by dihydrofolate reductase: EN10_02335.
Folate => Tetrahydrofolate. Tetrahydrofolate + 2 NAD+ <=> Folate + 2 NADH + 2 H+ (R00937, EC 1.5.1.3). Catalysed by dihydrofolate reductase: EN10_02335.
Tetrahydrofolate <=> THF-L-glutamate. ATP + Tetrahydrofolate + L-Glutamate <=> ADP + Orthophosphate + THF-L-glutamate (R00942, EC 6.3.2.17). Catalysed by dihydrofolate synthase / folylpolyglutamate synthase: EN10_05930.
Folate => Tetrahydrofolate. Tetrahydrofolate + 2 NADP+ <=> Folate + 2 NADPH + 2 H+ (R00940, EC 1.5.1.3). Catalysed by dihydrofolate reductase: EN10_02335.
Dihydrofolate <=> Folate. Dihydrofolate + NADP+ <=> Folate + NADPH + H+ (R02236, EC 1.5.1.3). Catalysed by dihydrofolate reductase: EN10_02335.
7,8-Dihydrobiopterin => Tetrahydrobiopterin. Tetrahydrobiopterin + NADP+ <=> 7,8-Dihydrobiopterin + NADPH + H+ (R11765, EC 1.5.1.3). Catalysed by dihydrofolate reductase: EN10_02335.
Chorismate => 4-Amino-4-deoxychorismate. Chorismate + L-Glutamine <=> 4-Amino-4-deoxychorismate + L-Glutamate (R01716, EC 2.6.1.85). Catalysed by para-aminobenzoate synthetase component II: EN10_00425.
THF-polyglutamate <=> THF-polyglutamate. ATP + THF-polyglutamate(n) + L-Glutamate <=> ADP + Orthophosphate + THF-polyglutamate(n+1) (R04241, EC 6.3.2.17). Catalysed by dihydrofolate synthase / folylpolyglutamate synthase: EN10_05930.

Compounds on the reference map, across all species
GTP; Tetrahydrofolate; 5-Phospho-alpha-D-ribose 1-diphosphate; 4-Hydroxybenzoate; Chorismate; Glycolaldehyde; Dihydrobiopterin; Tetrahydrobiopterin; Dihydrofolate; Folate; 4-Aminobenzoate; Sepiapterin; Dihydropteroate; 5,6,7,8-Tetrahydromethanopterin; 6-(Hydroxymethyl)-7,8-dihydropterin; 2,5-Diamino-6-(5-phospho-D-ribosylamino)pyrimidin-4(3H)-one; Pyrimidodiazepine; 7,8-Dihydrobiopterin; THF-polyglutamate; 6-Pyruvoyltetrahydropterin; 6-Lactoyl-5,6,7,8-tetrahydropterin; 6-Hydroxymethyl-7,8-dihydropterin diphosphate; 7,8-Dihydroneopterin; 7,8-Dihydroneopterin 3'-triphosphate; Formamidopyrimidine nucleoside triphosphate; 2,5-Diaminopyrimidine nucleoside triphosphate; Molybdopterin; Dihydroneopterin phosphate; Neopterin; 7,8-Dihydromethanopterin; 2,5-Diamino-6-(5'-triphosphoryl-3',4'-trihydroxy-2'-oxopentyl)-amino-4-oxopyrimidine; Biopterin; THF-L-glutamate; 4-Amino-4-deoxychorismate; 4a-Hydroxytetrahydrobiopterin; 7-Cyano-7-carbaguanine; 7-Aminomethyl-7-carbaguanine; Molybdoenzyme molybdenum cofactor; Precursor Z; Tetrahydrosarcinapterin; Adenylated molybdopterin; Guanylyl molybdenum cofactor; 6-Carboxy-5,6,7,8-tetrahydropterin; 7-Carboxy-7-carbaguanine; L-threo-Tetrahydrobiopterin; 4-(beta-D-Ribofuranosyl)aniline 5'-phosphate; N-[(7,8-Dihydropterin-6-yl)methyl]-4-(beta-D-ribofuranosyl)aniline 5'-phosphate; 7,8-Dihydroneopterin 2'-phosphate; 7,8-Dihydroneopterin 2',3'-cyclic phosphate; 5,6,7,8-Tetrahydromonapterin; 7,8-Dihydromonapterin; 7,8-Dihydroxanthopterin; 7,8-Dihydromonapterin 3'-triphosphate; 4-(beta-D-Ribofuranosyl)phenol 5'-phosphate; (8S)-3',8-Cyclo-7,8-dihydroguanosine 5'-triphosphate; Cytidylyl molybdenum cofactor; Thio-molybdenum cofactor; 6-(1'-Hydroxy-2'-oxopropyl)-tetrahydropterin

This pathway is Folate biosynthesis - Bifidobacterium animalis RH.
KEGG pathway banm00790
Class: Metabolism > Metabolism of cofactors and vitamins

Related pathways
Purine metabolism; Phenylalanine, tyrosine and tryptophan biosynthesis; One carbon pool by folate; Methane metabolism
